Pentose phosphate pathway in Rhodococcus jostii RHA1
Subsystem of KBase model GCF_000014565.1, a genome-scale metabolic model of Rhodococcus jostii RHA1. It holds 17 reactions and 35 genes.
The model file names no subsystems; reactions are grouped by the subsystem or pathway that their identifiers have in BiGG, VMH, KEGG or MetaCyc, so a group may be only a fragment of its pathway.

1. ATP:D-ribose 5-phosphotransferase (rxn00772_c0), EC 2.7.1.15
   ATP + D-Ribose ⇌ ADP + H+ + ribose-5-phosphate  (cytosol)
   Genes: RHA1_RS06310
   KEGG R01051

2. D-ribose-5-phosphate aldose-ketose-isomerase (rxn00777_c0), EC 5.3.1.6
   ribose-5-phosphate ⇌ D-Ribulose5-phosphate  (cytosol)
   Genes: RHA1_RS14120 or RHA1_RS06675
   KEGG R01056

3. D-Ribulose-5-phosphate 3-epimerase (rxn01116_c0), EC 5.1.3.1
   D-Ribulose5-phosphate ⇌ D-Xylulose5-phosphate  (cytosol)
   Genes: RHA1_RS34980
   KEGG R01529

4. D-Xylulose 5-phosphate D-glyceraldehyde-3-phosphate-lyase (adding phosphate; acetyl-phosphate-forming) (rxn01187_c0), EC 4.1.2.22, 4.1.2.9
   Phosphate + D-Xylulose5-phosphate → H2O + Glyceraldehyde3-phosphate + Acetylphosphate  (cytosol)
   Genes: RHA1_RS07250
   KEGG R01621

5. 2-dehydro-3-deoxy-D-gluconate-6-phosphate D-glyceraldehyde-3-phosphate-lyase (rxn03884_c0), EC 4.1.2.-, 4.1.2.14
   2-Keto-3-deoxy-6-phosphogluconate ⇌ Pyruvate + Glyceraldehyde3-phosphate  (cytosol)
   Genes: RHA1_RS13560 and RHA1_RS11565 and RHA1_RS12050
   KEGG R05605

6. sedoheptulose-7-phosphate:D-glyceraldehyde-3-phosphate glyceronetransferase (rxn01333_c0), EC 2.2.1.2
   Glyceraldehyde3-phosphate + Sedoheptulose7-phosphate ⇌ D-fructose-6-phosphate + D-Erythrose4-phosphate  (cytosol)
   Genes: RHA1_RS36885 and RHA1_RS35070
   KEGG R08575

7. 2-deoxy-D-ribose-5-phosphate acetaldehyde-lyase (D-glyceraldehyde-3-phosphate-forming) (rxn00784_c0), EC 4.1.2.4
   deoxyribose-5-phosphate ⇌ Acetaldehyde + Glyceraldehyde3-phosphate  (cytosol)
   Genes: RHA1_RS10220
   KEGG R01066

8. Sedoheptulose-7-phosphate:D-glyceraldehyde-3-phosphate glycolaldehyde transferase (rxn01200_c0), EC 2.2.1.1
   Glyceraldehyde3-phosphate + Sedoheptulose7-phosphate ⇌ ribose-5-phosphate + D-Xylulose5-phosphate  (cytosol)
   Genes: RHA1_RS35075 or (RHA1_RS18645 and RHA1_RS03880) or (RHA1_RS18640 and RHA1_RS03885)
   KEGG R01641

9. ATP:D-ribose-5-phosphate diphosphotransferase (rxn00770_c0), EC 2.7.6.1
   ATP + ribose-5-phosphate ⇌ AMP + H+ + PRPP  (cytosol)
   Genes: RHA1_RS27935
   KEGG R01049

10. D-arabino-hex-3-ulose-6-phosphate formaldehyde-lyase (D-ribulose-5-phosphate-forming) (rxn03643_c0), EC 4.1.2.43
   Formaldehyde + D-Ribulose5-phosphate ⇌ D-arabino-6-Phospho-hex-3-ulose  (cytosol)
   Genes: RHA1_RS44320 and RHA1_RS02420
   KEGG R05338

11. ATP:2-dehydro-3-deoxy-D-gluconate 6-phosphotransferase (rxn01123_c0), EC 2.7.1.178, 2.7.1.45
   ATP + 2-keto-3-deoxygluconate ⇌ ADP + H+ + 2-Keto-3-deoxy-6-phosphogluconate  (cytosol)
   Genes: RHA1_RS12025 and RHA1_RS13555
   KEGG R01541

12. Deoxyribokinase (rxn01987_c0), EC 2.7.1.15
   ADP + H+ + deoxyribose-5-phosphate ⇌ ATP + Thyminose  (cytosol)
   Genes: RHA1_RS06310
   KEGG R02750

13. ATP:D-Gluconate 6-phosphotransferase (rxn01275_c0), EC 2.7.1.12
   ATP + GLCN ⇌ ADP + H+ + 6-Phospho-D-gluconate  (cytosol)
   Genes: RHA1_RS15995 and RHA1_RS11540
   KEGG R01737

14. 6-Phospho-D-gluconate hydro-lyase(2-dehydro-3-deoxy-6-phospho-D-gluconate-forming) (rxn01477_c0), EC 4.2.1.12
   6-Phospho-D-gluconate → H2O + 2-Keto-3-deoxy-6-phosphogluconate  (cytosol)
   Genes: RHA1_RS11570
   KEGG R02036

15. 6-Phospho-D-gluconate:NADP+ 2-oxidoreductase (decarboxylating) (rxn01115_c0), EC 1.1.1.351, 1.1.1.44
   NADP + 6-Phospho-D-gluconate → NADPH + CO2 + D-Ribulose5-phosphate  (cytosol)
   Genes: RHA1_RS17785 and RHA1_RS43110 and RHA1_RS02715 and RHA1_RS44315 and RHA1_RS35365
   KEGG R01528

16. beta-D-Glucose-6-phosphate:NADP+ 1-oxoreductase (rxn01975_c0), EC 1.1.1.49
   NADP + beta-D-Glucose 6-phosphate ⇌ NADPH + H+ + 6-phospho-D-glucono-1-5-lactone  (cytosol)
   Genes: RHA1_RS02710 and RHA1_RS11575 and RHA1_RS35065 and RHA1_RS44335 and RHA1_RS27530
   KEGG R02736

17. 6-Phospho-D-glucono-1,5-lactone lactonohydrolase (rxn01476_c0), EC 3.1.1.31
   H2O + 6-phospho-D-glucono-1-5-lactone → H+ + 6-Phospho-D-gluconate  (cytosol)
   Genes: RHA1_RS35055
   KEGG R02035

Genes: RHA1_RS13560, RHA1_RS11565, RHA1_RS12050, RHA1_RS14120, RHA1_RS06675, RHA1_RS06310, RHA1_RS11570, RHA1_RS12025, RHA1_RS13555, RHA1_RS34980, RHA1_RS44320, RHA1_RS02420, RHA1_RS35055, RHA1_RS36885, RHA1_RS35070, RHA1_RS10220, RHA1_RS27935, RHA1_RS17785, RHA1_RS43110, RHA1_RS02715, RHA1_RS44315, RHA1_RS35365, RHA1_RS07250, RHA1_RS35075, RHA1_RS18645, RHA1_RS03880, RHA1_RS18640, RHA1_RS03885, RHA1_RS15995, RHA1_RS11540, RHA1_RS02710, RHA1_RS11575, RHA1_RS35065, RHA1_RS44335, RHA1_RS27530